One subsystem of Lactobacillus crispatus strain C037 (Tjmoutinho/Lactobacillus), a genome-scale metabolic model of Lactobacillus crispatus: 3 reactions and 3 genes.
The model file names no subsystems; reactions are grouped by the subsystem or pathway that their identifiers have in BiGG, VMH, KEGG or MetaCyc, so a group may be only a fragment of its pathway.

1. L-cysteinylglycine dipeptidase, EC 3.4.11.1, 3.4.11.2, 3.4.11.23
   H2O + Cys-Gly <=> Glycine + L-Cysteine  (cytosol)
   Genes: 47770__SBML_DOT*SBML_DOT__peg_._1071 or 47770__SBML_DOT*SBML_DOT__peg_._2209

2. glutathione gamma-glutamylaminopeptidase, EC 2.3.2.2, 3.4.19.13
   L-Glutamate + Cys-Gly => H2O + GSH  (cytosol)

3. Thiosulfate:thiol sulfurtransferase, EC 2.8.1.3
   2 GSH + H2S2O3 <=> H+ + Sulfite + Oxidized glutathione + H2S  (cytosol)
   Genes: 47770__SBML_DOT*SBML_DOT__peg_._934

Subsystem: Glutathione metabolism